One subsystem of Gut microbiome atlas model msp_0282, a genome-scale metabolic model of Ruminococcus sp. CAG:330 (metagenomic species pangenome msp_0282): 17 reactions.
The model file names no subsystems; reactions are grouped by the subsystem or pathway that their identifiers have in BiGG, VMH, KEGG or MetaCyc, so a group may be only a fragment of its pathway.

1. ATP:L-aspartate 4-phosphotransferase, EC 2.7.2.4
   ATP + L-Aspartate + H+ ⇌ ADP + 4-Phospho-L-aspartate  (cytosol)

2. L-Aspartate-4-semialdehyde:NADP+ oxidoreductase (phosphorylating), EC 1.2.1.11
   NADP + Phosphate + L-Aspartate4-semialdehyde ⇌ NADPH + 4-Phospho-L-aspartate  (cytosol)

3. Sarcosine:oxygen oxidoreductase (demethylating), EC 1.5.3.1
   H2O + O2 + Sarcosine → H2O2 + Glycine + Formaldehyde  (cytosol)

4. Glycine:2-oxoglutarate aminotransferase, EC 2.6.1.4
   2-Oxoglutarate + Glycine ⇌ L-Glutamate + Glyoxalate  (cytosol)

5. 3-Phosphoserine:2-oxoglutarate aminotransferase, EC 2.6.1.52
   2-Oxoglutarate + phosphoserine ⇌ L-Glutamate + 3-Phosphonooxypyruvate  (cytosol)

6. L-2,4-diaminobutyrate:2-oxoglutarate 4-aminotransferase, EC 2.6.1.76
   L-Glutamate + L-Aspartate4-semialdehyde ⇌ 2-Oxoglutarate + L-2,4-Diaminobutyrate  (cytosol)

7. L-2,4-diaminobutanoate carboxy-lyase, EC 4.1.1.86
   H+ + L-2,4-Diaminobutyrate → CO2 + 1,3-Propanediamine  (cytosol)

8. 3-Phospho-D-glycerate:NAD+ 2-oxidoreductase, EC 1.1.1.95
   NADH + H+ + 3-Phosphonooxypyruvate → NAD + 3-Phosphoglycerate  (cytosol)

9. 5,10-Methylenetetrahydrofolate:glycine hydroxymethyltransferase, EC 2.1.2.1
   H2O + Glycine + 5-10-Methylenetetrahydrofolate ⇌ L-Serine + Tetrahydrofolate  (cytosol)

10. L-serine ammonia-lyase, EC 4.2.1.13, 4.3.1.15, 4.3.1.17, 4.3.1.19
   L-Serine → NH3 + Pyruvate  (cytosol)

11. L-Serine hydro-lyase (adding indoleglycerol-phosphate), EC 4.2.1.20
   L-Serine + Indoleglycerol phosphate → H2O + L-Tryptophan + Glyceraldehyde3-phosphate  (cytosol)

12. L-Cystathionine Lysteine-lyase (deaminating), EC 4.4.1.1
   H2O + Cystathionine ⇌ NH3 + L-Cysteine + 2-Oxobutyrate  (cytosol)

13. L-Threonine:NAD+ oxidoreductase, EC 1.1.1.103
   NADH + H+ + L-2-Amino-acetoacetate → NAD + L-Threonine  (cytosol)

14. L-threonine ammonia-lyase, EC 4.3.1.19
   L-Threonine → NH3 + 2-Oxobutyrate  (cytosol)

15. O-Phospho-L-homoserine phospho-lyase (adding water), EC 4.2.3.1, 4.2.99.2
   H2O + O-Phospho-L-homoserine → Phosphate + H+ + L-Threonine  (cytosol)

16. p-cumic alcohol:NAD+ oxidoreductase, EC 1.2.1.8
   H2O + NAD + Betaine aldehyde → NADH + 2 H+ + BET  (cytosol)

17. p-Cumic alcohol:NADP+ oxidoreductase, EC 1.2.1.8
   H2O + NADP + Betaine aldehyde → NADPH + 2 H+ + BET  (cytosol)

Subsystem: Glycine, serine and threonine metabolism